E. coli iJR904 (bioasp/meneco-pp): genome-scale metabolic model of an organism or community that the file does not name
File 2230.sbml in the GitHub repository bioasp/meneco-pp.

The model has 1806 reactions, 2129 metabolites and 0 genes. Metabolites by compartment: cytosol 1039, periplasm 442, extraorganism 324, boundary 324.
The model file names no subsystems; reactions are grouped by the subsystem or pathway that their identifiers have in BiGG, VMH, KEGG or MetaCyc, so a group may be only a fragment of its pathway.

Subsystems (reactions, genes):
- Transport, Inner Membrane: 230, 0
- Transport, Outer Membrane Porin: 203, 0
- Glycerophospholipid metabolism: 176, 0
- Cofactor and Prosthetic Group Biosynthesis: 141, 0
- Alternate Carbon Metabolism: 131, 0
- Exchange/demand reaction: 120, 0
- Exchange and demand reactions: 114, 0
- Nucleotide Salvage Pathway: 91, 0
- Cell Envelope Biosynthesis: 88, 0
- Inorganic Ion Transport and Metabolism: 83, 0
- Lipopolysaccharide Biosynthesis / Recycling: 51, 0
- Transport, Outer Membrane: 33, 0
- Oxidative Phosphorylation: 31, 0
- Membrane Lipid Metabolism: 29, 0
- Arginine and proline metabolism: 27, 0
- Murein Recycling: 25, 0
- Purine and Pyrimidine Biosynthesis: 20, 0
- Tyrosine, Tryptophan, and Phenylalanine Metabolism: 17, 0
- tRNA charging: 15, 0
- Glycolysis / Gluconeogenesis: 14, 0
- Threonine and Lysine Metabolism: 13, 0
- Murein Biosynthesis: 12, 0
- Valine, leucine, and isoleucine metabolism: 11, 0
- Citric Acid Cycle: 11, 0
- Nitrogen metabolism: 10, 0
- Pyruvate metabolism: 9, 0
- Cysteine Metabolism: 9, 0
- Transport: 8, 0
- Glycine and Serine Metabolism: 8, 0
- Anaplerotic Reactions: 8, 0
- Methylglyoxal Metabolism: 7, 0
- Methionine Metabolism: 7, 0
- Alanine and Aspartate Metabolism: 6, 0
- Folate Metabolism: 6, 0
- Reactions with no subsystem: 5, 0
- Pentose phosphate pathway: 5, 0
- Transport, periplasmatic: 4, 0
- Glutamate metabolism: 4, 0
- Histidine metabolism: 4, 0
- Biomass and maintenance functions: 2, 0
- ROS Detoxification: 2, 0
- Glyoxylate Metabolism: 2, 0
- Respiration: 2, 0
- Glycine, serine, alanine, and threonine metabolism: 2, 0
- Alternate Carbon: 1, 0
- Alternate Carbon and Nitrogen source, Amines and Polyamines Metabolism: 1, 0
- Other Amino Acid Metabolism: 1, 0
- Sulfite metabolism: 1, 0
- Glutathione metabolism: 1, 0
- Butanoate metabolism: 1, 0
- Selenoamino acid metabolism: 1, 0
- Sulfur metabolism: 1, 0
- Cofactor and Prosthetic Group Metabolism: 1, 0
- Nucleotides and nucleic acids: 1, 0